Nucleotide Salvage Pathway in an organism or community that the file does not name
Subsystem of LF_bin_28_pep (JianfengLiu1/Biohydrogen_GEMs_iMeta), a genome-scale metabolic model of an organism or community that the file does not name. It holds 66 reactions and 22 genes.
The model file names no subsystems; reactions are grouped by the subsystem or pathway that their identifiers have in BiGG, VMH, KEGG or MetaCyc, so a group may be only a fragment of its pathway.

1. Adenylate kinase (ADK1), EC 2.7.4.3
   AMP + ATP ⇌ 2 ADP  (cytosol)
   Genes: LF_bin_28_GM000466

2. Adentylate kinase (GTP) (ADK3), EC 2.7.4.10, 2.7.4.4
   AMP + GTP ⇌ ADP + GDP  (cytosol)
   Genes: LF_bin_28_GM000466 or LF_bin_28_GM000892

3. ATP amine hydrolysis (spontaneous) (ATPHs), EC 3.5.4.17, 3.5.4.18
   ATP + H2O + H+ → ITP + Ammonium  (cytosol)
   Genes: none (spontaneous)

4. Adentylate kinase (ITP) (ADK4)
   AMP + ITP ⇌ ADP + IDP  (cytosol)
   Genes: LF_bin_28_GM000466

5. Nucleoside-triphosphatase (ITP) (NTP10), EC 3.6.1.5
   H2O + ITP → H+ + IDP + Phosphate  (cytosol)
   Genes: LF_bin_28_GM000011

6. Nucleoside triphosphate pyrophosphorylase (itp) (NTPP9), EC 3.6.1.-, 3.6.1.8, 3.6.1.9
   H2O + ITP → H+ + IMP + Diphosphate  (cytosol)
   Genes: LF_bin_28_GM000340

7. 5'-nucleotidase (IMP) (NTD11), EC 3.1.3.5, 3.1.3.99
   H2O + IMP → Inosine + Phosphate  (cytosol)
   Genes: LF_bin_28_GM000105

8. Purine-nucleoside phosphorylase (Inosine) (PUNP5), EC 2.4.2.1, 2.4.2.15
   Inosine + Phosphate ⇌ Hypoxanthine + Alpha-D-Ribose 1-phosphate  (cytosol)
   Genes: LF_bin_28_GM000682

9. Hypoxanthine dehydrogenase (HXAND), EC 1.17.1.4
   H2O + Hypoxanthine + NAD+ → H+ + NADH + Xanthine  (cytosol)
   Genes: LF_bin_28_GM000058

10. Purine-nucleoside phosphorylase (Xanthosine) (PUNP7), EC 2.4.2.-, 2.4.2.1
   Phosphate + Xanthosine ⇌ Alpha-D-Ribose 1-phosphate + Xanthine  (cytosol)
   Genes: LF_bin_28_GM000682

11. Purine-nucleoside phosphorylase (Adenosine) (PUNP1), EC 2.4.2.1
   Adenosine + Phosphate ⇌ Adenine + Alpha-D-Ribose 1-phosphate  (cytosol)
   Genes: LF_bin_28_GM000682

12. Purine-nucleoside phosphorylase (Deoxyadenosine) (PUNP2), EC 2.4.2.1
   Deoxyadenosine + Phosphate ⇌ 2-Deoxy-D-ribose 1-phosphate + Adenine  (cytosol)
   Genes: LF_bin_28_GM000682

13. Deoxyuridine phosphorylase (DURIPP), EC 2.4.2.1, 2.4.2.2, 2.4.2.3, 2.4.2.4
   Deoxyuridine + Phosphate ⇌ 2-Deoxy-D-ribose 1-phosphate + Uracil  (cytosol)
   Genes: LF_bin_28_GM000682

14. Purine-nucleoside phosphorylase (Deoxyguanosine) (PUNP4), EC 2.4.2.1, 2.4.2.4
   Deoxyguanosine + Phosphate ⇌ 2-Deoxy-D-ribose 1-phosphate + Guanine  (cytosol)
   Genes: LF_bin_28_GM000682

15. Purine-nucleoside phosphorylase (Deoxyinosine) (PUNP6), EC 2.4.2.1, 2.4.2.4
   Deoxyinosine + Phosphate ⇌ 2-Deoxy-D-ribose 1-phosphate + Hypoxanthine  (cytosol)
   Genes: LF_bin_28_GM000682

16. Guanine deaminase (GUAD), EC 3.5.4.3
   Guanine + H2O + H+ → Ammonium + Xanthine  (cytosol)
   Genes: LF_bin_28_GM000542

17. Xanthine phosphoribosyltransferase (XPPT), EC 2.4.2.22, 2.4.2.8
   5-Phospho-alpha-D-ribose 1-diphosphate + Xanthine → Diphosphate + Xanthosine 5'-phosphate  (cytosol)

18. 5'-nucleotidase (XMP) (NTD10), EC 3.1.3.5
   H2O + Xanthosine 5'-phosphate → Phosphate + Xanthosine  (cytosol)
   Genes: LF_bin_28_GM000105

19. Purine-nucleoside phosphorylase (Guanosine) (PUNP3), EC 2.4.2.1, 2.4.2.15
   Guanosine + Phosphate ⇌ Guanine + Alpha-D-Ribose 1-phosphate  (cytosol)
   Genes: LF_bin_28_GM000682

20. Cytosine deaminase (CSND), EC 3.5.4.1
   Cytosine + H2O + H+ → Ammonium + Uracil  (cytosol)
   Genes: LF_bin_28_GM000524

21. DATP amine hydrolysis (spontaneous) (DATPHs)
   DATP + H2O + H+ → DITP(4-) + Ammonium  (cytosol)
   Genes: none (spontaneous)

22. Nucleoside triphosphate pyrophosphorylase (ditp) (NTPP10), EC 3.6.1.-, 3.6.1.66
   DITP(4-) + H2O → DIMP C10H12N4O7P + H+ + Diphosphate  (cytosol)
   Genes: LF_bin_28_GM000192 or LF_bin_28_GM000340

23. 5'-nucleotidase (dIMP) (NTD12)
   DIMP C10H12N4O7P + H2O → Deoxyinosine + Phosphate  (cytosol)

24. GTP amine hydrolysis (spontaneous) (GTPHs)
   GTP + H2O + H+ → Ammonium + XTP  (cytosol)
   Genes: none (spontaneous)

25. Nucleoside triphosphate pyrophosphorylase (xtp) (NTPP11), EC 3.6.1.-, 3.6.1.66
   H2O + XTP → H+ + Diphosphate + Xanthosine 5'-phosphate  (cytosol)
   Genes: LF_bin_28_GM000192

26. Nucleoside-diphosphate kinase (ATP:UDP) (NDPK2), EC 2.7.4.6
   ATP + UDP ⇌ ADP + UTP  (cytosol)

27. Nucleoside triphosphate pyrophosphorylase (utp) (NTPP8), EC 3.6.1.8, 3.6.1.9
   H2O + UTP → H+ + Diphosphate + UMP  (cytosol)
   Genes: LF_bin_28_GM000340

28. 5'-nucleotidase (UMP) (NTD2), EC 3.1.3.5
   H2O + UMP → Phosphate + Uridine  (cytosol)
   Genes: LF_bin_28_GM000105 or LF_bin_28_GM000757

29. UMP kinase (UMPK), EC 2.7.4.14, 2.7.4.22, 2.7.4.4
   ATP + UMP ⇌ ADP + UDP  (cytosol)
   Genes: LF_bin_28_GM000488

30. 5'-nucleotidase (CMP) (NTD4), EC 3.1.3.5, 3.1.3.91
   CMP + H2O → Cytidine + Phosphate  (cytosol)
   Genes: LF_bin_28_GM000105

31. Cytidine deaminase (CYTD), EC 3.5.4.5
   Cytidine + H2O + H+ → Ammonium + Uridine  (cytosol)

32. Cytidine kinase (GTP) (CYTDK2), EC 2.7.1.213, 2.7.1.48
   Cytidine + GTP → CMP + GDP + H+  (cytosol)

33. 5'-nucleotidase (AMP) (NTD7), EC 3.1.3.5
   AMP + H2O → Adenosine + Phosphate  (cytosol)
   Genes: LF_bin_28_GM000105

34. Adenosine kinase (ADNK1), EC 2.7.1.20, 2.7.1.74
   Adenosine + ATP → ADP + AMP + H+  (cytosol)
   Genes: LF_bin_28_GM000466

35. Nucleoside-triphosphatase (GTP) (NTP3), EC 3.6.1.15, 3.6.1.5, 3.6.5.1, 3.6.5.2, 3.6.5.3, 3.6.5.4, 3.6.5.5, 3.6.5.6
   GTP + H2O → GDP + H+ + Phosphate  (cytosol)
   Genes: LF_bin_28_GM000011 or LF_bin_28_GM000845 or LF_bin_28_GM001161 or (LF_bin_28_GM000192 and LF_bin_28_GM000304 and LF_bin_28_GM000845)

36. Nucleoside-triphosphatase (CTP) (NTP5), EC 3.6.1.15, 3.6.1.5
   CTP + H2O → CDP + H+ + Phosphate  (cytosol)
   Genes: LF_bin_28_GM000011 or LF_bin_28_GM000192

37. Ribonucleoside-diphosphate reductase (CDP) (RNDR3), EC 1.17.4.1
   CDP + Reduced thioredoxin → DCDP + H2O + Oxidized thioredoxin  (cytosol)
   Genes: LF_bin_28_GM000993

38. Nucleoside triphosphate pyrophosphorylase (dgtp) (NTPP1), EC 3.6.1.-, 3.6.1.19, 3.6.1.9
   DGTP + H2O → DGMP + H+ + Diphosphate  (cytosol)
   Genes: LF_bin_28_GM000340

39. Deoxyguanylate kinase (dGMP:ATP) (DGK1), EC 2.7.4.12, 2.7.4.13, 2.7.4.8
   ATP + DGMP ⇌ ADP + DGDP  (cytosol)
   Genes: LF_bin_28_GM000892

40. 5'-nucleotidase (dGMP) (NTD8), EC 3.1.3.5, 3.1.3.89
   DGMP + H2O → Deoxyguanosine + Phosphate  (cytosol)
   Genes: LF_bin_28_GM000105

41. Nucleoside triphosphate pyrophosphorylase (gtp) (NTPP2), EC 3.6.1.-, 3.6.1.8, 3.6.1.9
   GTP + H2O → GMP + H+ + Diphosphate  (cytosol)
   Genes: LF_bin_28_GM000340

42. Guanylate kinase (GMP:ATP) (GK1), EC 2.7.4.8
   ATP + GMP ⇌ ADP + GDP  (cytosol)
   Genes: LF_bin_28_GM000892

43. 5'-nucleotidase (GMP) (NTD9), EC 3.1.3.5
   GMP + H2O → Guanosine + Phosphate  (cytosol)
   Genes: LF_bin_28_GM000105

44. Nucleoside triphosphate pyrophosphorylase (ctp) (NTPP4), EC 3.6.1.65, 3.6.1.8, 3.6.1.9
   CTP + H2O → CMP + H+ + Diphosphate  (cytosol)
   Genes: LF_bin_28_GM000340

45. Nucleoside triphosphate pyrophosphorylase (datp) (NTPP5), EC 3.6.1.19, 3.6.1.9
   DATP + H2O → DAMP + H+ + Diphosphate  (cytosol)
   Genes: LF_bin_28_GM000340

46. Deoxyadenylate kinase (DADK), EC 2.7.4.11, 2.7.4.13, 2.7.4.3
   ATP + DAMP ⇌ ADP + DADP  (cytosol)
   Genes: LF_bin_28_GM000466

47. 5'-nucleotidase (dAMP) (NTD6), EC 3.1.3.5, 3.1.3.89
   DAMP + H2O → Deoxyadenosine + Phosphate  (cytosol)
   Genes: LF_bin_28_GM000105

48. Nucleoside triphosphate pyrophosphorylase (atp) (NTPP6), EC 3.6.1.8, 3.6.1.9
   ATP + H2O → AMP + H+ + Diphosphate  (cytosol)
   Genes: LF_bin_28_GM000340

49. Nucleoside triphosphate pyrophosphorylase (dttp) (NTPP7), EC 3.6.1.19, 3.6.1.9
   DTTP + H2O → DTMP + H+ + Diphosphate  (cytosol)
   Genes: LF_bin_28_GM000340

50. DTMP kinase (DTMPK), EC 2.7.4.12, 2.7.4.13, 2.7.4.9
   ATP + DTMP ⇌ ADP + DTDP  (cytosol)
   Genes: LF_bin_28_GM000752

51. 5'-nucleotidase (dTMP) (NTD5), EC 3.1.3.35, 3.1.3.5, 3.1.3.89
   DTMP + H2O → Phosphate + Thymidine  (cytosol)
   Genes: LF_bin_28_GM000105 or LF_bin_28_GM000757

52. Thymidine kinase (ATP:thymidine) (TMDK1), EC 2.7.1.145, 2.7.1.21
   ATP + Thymidine → ADP + DTMP + H+  (cytosol)
   Genes: LF_bin_28_GM000104

53. Nucleoside triphosphate tripolyhydrolase (NTPTP1), EC 3.1.5.1
   DGTP + H2O → Deoxyguanosine + Inorganic triphosphate  (cytosol)
   Genes: LF_bin_28_GM000672

54. Ribonucleoside-diphosphate reductase (ADP) (RNDR1), EC 1.17.4.1
   ADP + Reduced thioredoxin → DADP + H2O + Oxidized thioredoxin  (cytosol)
   Genes: LF_bin_28_GM000993

55. Ribonucleoside-diphosphate reductase (GDP) (RNDR2), EC 1.17.4.1
   GDP + Reduced thioredoxin → DGDP + H2O + Oxidized thioredoxin  (cytosol)
   Genes: LF_bin_28_GM000993

56. Ribonucleoside-diphosphate reductase (UDP) (RNDR4), EC 1.17.4.1
   Reduced thioredoxin + UDP → DUDP + H2O + Oxidized thioredoxin  (cytosol)
   Genes: LF_bin_28_GM000993

57. Uridylate kinase (dUMP) (URIDK2r), EC 2.7.4.13, 2.7.4.4, 2.7.4.9
   ATP + DUMP ⇌ ADP + DUDP  (cytosol)
   Genes: LF_bin_28_GM000488

58. Ribonucleoside triphosphate reductase  CTP (RNTR3), EC 1.17.4.2
   CTP + Reduced thioredoxin → DCTP + H2O + Oxidized thioredoxin  (cytosol)

59. DCTP deaminase (DCTPD), EC 3.5.4.13
   DCTP + H2O + H+ → DUTP + Ammonium  (cytosol)
   Genes: LF_bin_28_GM000018

60. DUTP diphosphatase (DUTPDP), EC 3.6.1.-, 3.6.1.23, 3.6.1.9
   DUTP + H2O → DUMP + H+ + Diphosphate  (cytosol)
   Genes: LF_bin_28_GM000074 or LF_bin_28_GM000340

61. 5'-nucleotidase (dUMP) (NTD1), EC 3.1.3.5, 3.1.3.89
   DUMP + H2O → Deoxyuridine + Phosphate  (cytosol)
   Genes: LF_bin_28_GM000105 or LF_bin_28_GM000757

62. Deoxyuridine kinase (ATP:Deoxyuridine) (DURIK1), EC 2.7.1.145, 2.7.1.21
   ATP + Deoxyuridine → ADP + DUMP + H+  (cytosol)
   Genes: LF_bin_28_GM000104

63. Thymidylate synthase (TMDS), EC 2.1.1.45
   DUMP + 5,10-Methylenetetrahydrofolate → 7,8-Dihydrofolate + DTMP  (cytosol)
   Genes: LF_bin_28_GM000838

64. Nucleoside triphosphate pyrophosphorylase (dctp) (NTPP3), EC 3.6.1.12, 3.6.1.65, 3.6.1.9
   DCTP + H2O → DCMP + H+ + Diphosphate  (cytosol)
   Genes: LF_bin_28_GM000340

65. 5'-nucleotidase (dCMP) (NTD3), EC 3.1.3.5, 3.1.3.89
   DCMP + H2O → Deoxycytidine + Phosphate  (cytosol)
   Genes: LF_bin_28_GM000105

66. Deoxycytidine deaminase (DCYTD), EC 3.5.4.5
   Deoxycytidine + H2O + H+ → Deoxyuridine + Ammonium  (cytosol)
   Genes: LF_bin_28_GM000018